One subsystem of P3_B12 (Mvgnu/glyclact), a genome-scale metabolic model of an organism or community that the file does not name: 15 reactions and 13 genes.
The model file names no subsystems; reactions are grouped by the subsystem or pathway that their identifiers have in BiGG, VMH, KEGG or MetaCyc, so a group may be only a fragment of its pathway.

reaction | equation | compartment | EC | gene rule | PMID
Acetylornithine deacetylase | N2-Acetyl-L-ornithine + H2O => Acetate + L Ornithine | cytosol | 3.5.1.14, 3.5.1.16 | FGFGBCHD_01853 | -
Ornithine carbamoyltransferase | Carbamoyl phosphate + L Ornithine <=> L-Citrulline + H+ + Phosphate | cytosol | 2.1.3.3 | FGFGBCHD_01535 or FGFGBCHD_01791 | -
Ornithine transacetylase | N2-Acetyl-L-ornithine + L-Glutamate <=> N-Acetyl-L-glutamate + L Ornithine | cytosol | 2.3.1.35 | FGFGBCHD_01538 | -
Tetrahydrodipicolinate acetyltransferase | Acetyl-CoA + H2O + 2,3,4,5-Tetrahydrodipicolinate <=> N Acetyl L 2 amino 6 oxopimelate + CoA | cytosol | 2.3.1.-, 2.3.1.89 | FGFGBCHD_00299 | -
3 hydroxyisobutyrate dehydrogenase | 3-Hydroxy-2-methylpropanoate + NAD+ => 2-Methyl-3-oxopropanoate + H+ + NADH | cytosol | - | FGFGBCHD_02142 | -
Imidazole glycerol 3 phosphate synthase | L-Glutamine + 5-[(5-phospho-1-deoxyribulos-1-ylamino)methylideneamino]-1-(5-phosphoribosyl)imidazole-4-carboxamide => 5-Amino-1-(5-Phospho-D-ribosyl)imidazole-4-carboxamide + D-erythro-1-(Imidazol-4-yl)glycerol 3-phosphate + L-Glutamate + H+ | cytosol | 2.4.2.-, 4.1.3.- | FGFGBCHD_00548 and FGFGBCHD_00550 | -
Imidazoleglycerol phosphate dehydratase | D-erythro-1-(Imidazol-4-yl)glycerol 3-phosphate => H2O + 3-(Imidazol-4-yl)-2-oxopropyl phosphate | cytosol | 4.2.1.19 | FGFGBCHD_00551 | -
Histidinol phosphate transaminase | L-Glutamate + 3-(Imidazol-4-yl)-2-oxopropyl phosphate <=> 2-Oxoglutarate + L-Histidinol phosphate | cytosol | 2.6.1.9 | FGFGBCHD_00556 | -
Phosphoribosyl AMP cyclohydrolase | H2O + 1-(5-Phosphoribosyl)-AMP => 1-(5-Phosphoribosyl)-5-[(5-phosphoribosylamino)methylideneamino]imidazole-4-carboxamide | cytosol | 3.5.4.19 | FGFGBCHD_00547 | -
5 deoxyribos 5 ylhomocysteinase | H2O + S-Ribosyl-L-homocysteine => L-Homocysteine + D-Ribose | cytosol | 4.4.1.21 | - | -
Sulfinoalanine decarboxylase | L-Cysteate + H+ => CO2 + Taurine | cytosol | 4.1.1.15, 4.1.1.29 | - | -
L methionine R oxide reductase  trdrd | L methionine R oxide + Reduced thioredoxin => H2O + L-Methionine + Oxidized thioredoxin | cytosol | - | FGFGBCHD_00205 | -
L methionine R oxide  H2O2 | Hydrogen peroxide + L-Methionine => H2O + L methionine R oxide | cytosol | - | FGFGBCHD_00205 | -
L methionine S oxide reductase  H2O2 | Hydrogen peroxide + L-Methionine => H2O + L Methionine S oxide | cytosol | - | FGFGBCHD_01762 | -
L methionine S oxide reductase  trdrd | L Methionine S oxide + Reduced thioredoxin => H2O + L-Methionine + Oxidized thioredoxin | cytosol | 1.8.4.13, 1.8.4.14 | FGFGBCHD_00205 or FGFGBCHD_01762 | -

Genes: FGFGBCHD_01853, FGFGBCHD_00299, FGFGBCHD_02142, FGFGBCHD_00556, FGFGBCHD_00548, FGFGBCHD_00550, FGFGBCHD_00551, FGFGBCHD_00205, FGFGBCHD_01762, FGFGBCHD_01535, FGFGBCHD_01791, FGFGBCHD_01538, FGFGBCHD_00547

Subsystem: Amino acids and related molecules